# Glycerolipid metabolism - Endosymbiont of Bathymodiolus septemdierum
KEGG pathway ebh00561
Organism: Endosymbiont of Bathymodiolus septemdierum (Prokaryotes > Bacteria > other Gammaproteobacteria > unclassified Gammaproteobacteria)
Genes are placed on KEGG's reference pathway by orthology. The organism may not use every step.
Class: Metabolism > Lipid metabolism

[Reactions]
- 1-Acyl-sn-glycerol 3-phosphate => Phosphatidate. Phosphatidate + CoA <=> 1-Acyl-sn-glycerol 3-phosphate + Acyl-CoA (R02241, EC 2.3.1.51). Catalysed by 1-acyl-sn-glycerol-3-phosphate acyltransferase: plsC (BSEPE_0970).
- Acyl phosphate + sn-Glycerol 3-phosphate => 1-Acyl-sn-glycerol 3-phosphate. Acyl phosphate + sn-Glycerol 3-phosphate <=> 1-Acyl-sn-glycerol 3-phosphate + Orthophosphate (R12241, EC 2.3.1.275). Catalysed by acyl phosphate:glycerol-3-phosphate acyltransferase: plsY (BSEPE_0172).
- 1,2-Diacyl-sn-glycerol => Phosphatidate. ATP + 1,2-Diacyl-sn-glycerol <=> ADP + Phosphatidate (R02240, EC 2.7.1.107). Catalysed by diacylglycerol kinase (ATP): dgkA (BSEPE_1438).
- Acyl-[acyl-carrier protein] => Acyl phosphate. Acyl-[acyl-carrier protein] + Orthophosphate <=> Acyl phosphate + Acyl-carrier protein (R12240, EC 2.3.1.274). Catalysed by phosphate acyltransferase: plsX (BSEPE_0734).
